NAD salvage pathway I (PNC VI cycle) in an organism or community that the file does not name
Subsystem of filtered-Reactions.tbl (DriesClose/Validation-PaRMMoSaHN), a genome-scale metabolic model of an organism or community that the file does not name. It holds 7 reactions and 4 genes.

1. ATP:nicotinamide-nucleotide adenylyltransferase (rxn00105_c0), EC 2.7.7.18
   ATP + Nicotinamide ribonucleotide <=> PPi + NAD  (cytosol)
   Genes: HFBJIN_02880

2. Nicotinamide amidohydrolase (rxn00938_c0), EC 3.5.1.19
   H2O + Nicotinamide => NH3 + Niacin  (cytosol)
   Genes: HFBJIN_11065

3. Nicotinate D-ribonucleotide:diphosphate phosphoribosyltransferase (rxn01265_c0), EC 6.3.4.21, 2.4.2.11
   PRPP + Niacin => PPi + Nicotinate ribonucleotide  (cytosol)
   Genes: HFBJIN_07460

4. ATP:nicotinamide-nucleotide adenylyltransferase (rxn02155_c0), EC 2.7.7.18
   ATP + Nicotinate ribonucleotide <=> PPi + Deamido-NAD  (cytosol)
   Genes: HFBJIN_02880

5. deamido-NAD+:ammonia ligase (AMP-forming) (rxn00138_c0), EC 6.3.5.1
   NH3 + ATP + Deamido-NAD => PPi + 2 H+ + NAD + AMP  (cytosol)
   Genes: HFBJIN_05665

6. Deamido-NAD+:L-glutamine amido-ligase (AMP-forming) (rxn00190_c0), EC 6.3.5.1
   H2O + ATP + L-Glutamine + Deamido-NAD => PPi + 2 H+ + NAD + L-Glutamate + AMP  (cytosol)
   Genes: HFBJIN_05665

7. nicotinic acid mononucleotide pyrophosphorylase (rxn08981_c0), EC 6.3.4.21, 2.4.2.11
   H2O + ATP + PRPP + Niacin => PPi + Phosphate + H+ + ADP + Nicotinate ribonucleotide  (cytosol)
   Genes: HFBJIN_07460